One subsystem of 1549855.20 (emmamglass/ProbioticsAndWomensHealth), a genome-scale metabolic model of Haematospirillum jordaniae: 3 reactions and 5 genes.
The model file names no subsystems; reactions are grouped by the subsystem or pathway that their identifiers have in BiGG, VMH, KEGG or MetaCyc, so a group may be only a fragment of its pathway.
The model names genes by KEGG entries, such as mka:MK1416. These are probably homologs, not this organism's own genes.

1. Reduced Ferredoxin:Acetylene Oxidoreductase (Atp-Hydrolysing), EC 1.18.6.1
   Ethyne + H2O + ATP + H+ + Reducedferredoxin ⇌ Ethylene + ADP + Phosphate + Oxidizedferredoxin  (cytosol)
   Genes: mka:MK1416 or fpla:A4U99_06700 or ccel:CCDG5_0850

2. 2-Chloroethanol:Cytochrome C Oxidoreductase, EC 1.1.2.8
   2-Chloroethanol + Pyrroloquinoline-quinone → 2-Chloroethanal + PQQH2  (cytosol)
   Genes: mec:Q7C_1053

3. cis-3-Chloro-2-propene-1-ol:NAD+ oxidoreductase, EC 1.1.1.1
   cis-3-Chloro-2-propene-1-ol + NAD ⇌ cis-3-Chloroallyl aldehyde + NADH + H+  (cytosol)
   Genes: npu:Npun_F2137

Subsystem: Chloroalkane and chloroalkene degradation